One subsystem of Kineococcus radiotolerans SRS30216 SEED model (ModelSEED/ProjectNotebooks), a genome-scale metabolic model of Kineococcus radiotolerans SRS30216 = ATCC BAA-149: 9 reactions and 9 genes.

1. (R)-Pantoate:beta-alanine ligase (AMP-forming), EC 6.3.2.1
   ATP + beta-Alanine + Pantoate → PPi + AMP + PAN  (cytosol)
   Genes: peg.3701

2. ATP:pantothenate 4'-phosphotransferase, EC 2.7.1.33
   ATP + PAN ⇌ ADP + 4-phosphopantothenate  (cytosol)
   Genes: peg.1870

3. (R)-4'-Phosphopantothenate:L-cysteine ligase, EC 6.3.2.5
   ATP + L-Cysteine + 4-phosphopantothenate → PPi + AMP + (R)-4'-Phosphopantothenoyl-L-cysteine  (cytosol)
   Genes: peg.2262

4. N-[(R)-4'-Phosphopantothenoyl]-L-cysteine carboxy-lyase, EC 4.1.1.36
   H+ + (R)-4'-Phosphopantothenoyl-L-cysteine → CO2 + Phosphopantetheine  (cytosol)
   Genes: peg.2262

5. ATP:pantetheine-4'-phosphate adenylyltransferase, EC 2.7.7.3
   ATP + Phosphopantetheine ⇌ PPi + Dephospho-CoA  (cytosol)
   Genes: peg.1350

6. ATP:dephospho-CoA 3'-phosphotransferase, EC 2.7.1.24
   ATP + Dephospho-CoA → ADP + CoA  (cytosol)
   Genes: (peg.1834) or (peg.4255)

7. phosphopantothenate-cysteine ligase, EC 6.3.2.5
   CTP + L-Cysteine + 4-phosphopantothenate → PPi + CMP + (R)-4'-Phosphopantothenoyl-L-cysteine  (cytosol)
   Genes: peg.2262

8. 5,10-Methylenetetrahydrofolate:3-methyl-2-oxobutanoate, EC 2.1.2.11
   H2O + 3-Methyl-2-oxobutanoate + 5-10-Methylenetetrahydrofolate ⇌ Tetrahydrofolate + 2-Dehydropantoate  (cytosol)
   Genes: peg.3222

9. (R)-Pantoate:NADP+ 2-oxidoreductase, EC 1.1.1.169
   NADP + Pantoate ⇌ NADPH + H+ + 2-Dehydropantoate  (cytosol)
   Genes: (peg.1386) or (peg.3632)

Genes: peg.3701, peg.1870, peg.3222, peg.1834, peg.4255, peg.2262, peg.1350, peg.1386, peg.3632

Subsystem: Coenzyme A Biosynthesis